Arginine and proline metabolism in an organism or community that the file does not name
Subsystem of iVM679 (opencobra/m_model_collection), a genome-scale metabolic model of an organism or community that the file does not name. It holds 11 reactions.
The model file names no subsystems; reactions are grouped by the subsystem or pathway that their identifiers have in BiGG, VMH, KEGG or MetaCyc, so a group may be only a fragment of its pathway.

1. pyrroline-5-carboxylate reductase (P5CR), EC 1.5.1.2
   nadph + 2 h + 1pyr5c → pro-L + nadp  (cytoplasm)

2. ornithine transaminase (ORNTA), EC 2.6.1.13
   akg + orn → glu-L + glu5sa  (cytoplasm)

3. 1-pyrroline-5-carboxylate dehydrogenase (P5CD), EC 1.2.1.88, 1.5.1.12
   2 h2o + 1pyr5c + nad → glu-L + h + nadh  (cytoplasm)

4. methylthioadenosine nucleosidase (MTAN), EC 3.2.2.16, 3.2.2.9
   h2o + 5mta → ade + 5mtr  (cytoplasm)

5. carbamoyl-phosphate synthase (glutamine-hydrolysing) (CBPS), EC 6.3.5.5
   h2o + 2 atp + gln-L + hco3 → glu-L + cbp + 2 h + 2 adp + pi  (cytoplasm)

6. Spermidine acetyltransferase (SPMDAT1), EC 2.3.1.57
   accoa + spmd → h + coa + N1aspmd  (cytoplasm)

7. Spermidine acetyltransferase (N8) (SPMDAT2), EC 2.3.1.57, 2.6.1.29
   accoa + spmd → n8aspmd + h + coa  (cytoplasm)

8. alpha-Aminobutyryl histidine hydrolase (R01992)
   h2o + hcarn ⇌ 4abut + his-L  (cytoplasm)

9. L-hydroxyproline oxidase (NAD) (HPROx), EC 1.5.1.12, 1.5.1.2
   4hpro-LT + nad → 2 h + nadh + 1p3h5c  (cytoplasm)

10. L-1-pyrroline-3-hydroxy-5-carboxylate dehydrogenase (PHCD), EC 1.2.1.88, 1.5.1, 1.5.1.12
   2 h2o + nad + 1p3h5c → e4hglu + h + nadh  (cytoplasm)

11. L-hydroxyproline reductase (NAD) (HPROa), EC 1.5.1.12, 1.5.1.2
   2 h + nadh + 1p3h5c → 4hpro-LT + nad  (cytoplasm)